One subsystem of Pseudomonas putida KT2440 merged with RP_model_1_4 (brsynth/rptools), a genome-scale metabolic model of Pseudomonas putida KT2440: 5 reactions and 4 genes.

- D-glucopyranose 6-phosphate + NADP(+) => H(+) + 6-phospho-D-glucono-1,5-lactone + NADPH in the cytoplasm. R2579B3B7 (EC 1.1.1.363, 1.1.1.49), encoded by Q88P31_PSEPK.
- H2O + 6-phospho-D-glucono-1,5-lactone => H(+) + 6-phospho-D-gluconate in the cytoplasm. R3BABACC5 (EC 3.1.1.31), encoded by Q88P30_PSEPK.
- 6-phospho-D-gluconate + NADP(+) => CO2 + D-ribulose 5-phosphate + NADPH in the cytoplasm. RE3198A0B (EC 1.1.1.351, 1.1.1.44), encoded by Q88FP6_PSEPK.
- D-ribulose 5-phosphate <=> D-xylulose 5-phosphate in the cytoplasm. R243773E7 (EC 5.1.3.1), encoded by Q88QS3_PSEPK.
- NADP(+) + beta-D-glucose 6-phosphate => H(+) + 6-phospho-D-glucono-1,5-lactone + NADPH in the cytoplasm. RD7AE4A96 (EC 1.1.1.363, 1.1.1.49), encoded by Q88P31_PSEPK.

Genes: Q88QS3_PSEPK, Q88P31_PSEPK, Q88P30_PSEPK, Q88FP6_PSEPK

Subsystem: seed:Pentose phosphate pathway/Glucose6P to PRPP